Alanine, aspartate and glutamate metabolism in Serratia liquefaciens
Subsystem of Serratia_liquefaciens_S38_bc38__testmultiplegenomes_RAST_fbamodel_SEED_model (TheMEMOLab/SalmonMicrobialGenomeAtlas_SMGA), a genome-scale metabolic model of Serratia liquefaciens. It holds 20 reactions and 41 genes.
The model file names no subsystems; reactions are grouped by the subsystem or pathway that their identifiers have in BiGG, VMH, KEGG or MetaCyc, so a group may be only a fragment of its pathway.

1. L-Alanine:glyoxylate aminotransferase, EC 2.6.1.44
   L-Alanine + Glyoxalate <-> Pyruvate + Glycine  (cytosol_0)
   Genes: Serratia_liquefaciens_S38_bc38__testmultiplegenomes.RAST.CDS.2152

2. L-Alanine:2-oxoglutarate aminotransferase, EC 2.6.1.2
   2-Oxoglutarate + L-Alanine <-> Pyruvate + L-Glutamate  (cytosol_0)
   Genes: Serratia_liquefaciens_S38_bc38__testmultiplegenomes.RAST.CDS.4468 or Serratia_liquefaciens_S38_bc38__testmultiplegenomes.RAST.CDS.4561

3. L glutamine D fructose 6 phosphate isomerase deaminating, EC 2.6.1.16
   L-Glutamine + D-fructose-6-phosphate <-> L-Glutamate + D-Glucosamine phosphate  (cytosol_0)
   Genes: Serratia_liquefaciens_S38_bc38__testmultiplegenomes.RAST.CDS.3030

4. L-Glutamate:NAD+ oxidoreductase (deaminating), EC 1.4.1.2, 1.4.1.3, 1.4.1.4
   H2O + NAD + L-Glutamate <-> NADH + NH3 + 2-Oxoglutarate + H+  (cytosol_0)
   Genes: Serratia_liquefaciens_S38_bc38__testmultiplegenomes.RAST.CDS.411 or Serratia_liquefaciens_S38_bc38__testmultiplegenomes.RAST.CDS.410

5. 4-Aminobutanoate:2-oxoglutarate aminotransferase, EC 2.6.1.19
   2-Oxoglutarate + GABA <-> L-Glutamate + 4-Oxobutanoate  (cytosol_0)
   Genes: Serratia_liquefaciens_S38_bc38__testmultiplegenomes.RAST.CDS.3632

6. L-Glutamate:ammonia ligase (ADP-forming), EC 6.3.1.2
   ATP + NH3 + L-Glutamate -> ADP + Phosphate + L-Glutamine + H+  (cytosol_0)
   Genes: Serratia_liquefaciens_S38_bc38__testmultiplegenomes.RAST.CDS.3070 or Serratia_liquefaciens_S38_bc38__testmultiplegenomes.RAST.CDS.2479

7. L-aspartate:L-glutamine amido-ligase (AMP-forming), EC 6.3.5.4
   H2O + ATP + L-Aspartate + L-Glutamine -> PPi + AMP + L-Glutamate + 2 H+ + L-Asparagine  (cytosol_0)
   Genes: Serratia_liquefaciens_S38_bc38__testmultiplegenomes.RAST.CDS.1812

8. L-Glutamate:NADP+ oxidoreductase (deaminating), EC 1.4.1.3, 1.4.1.4
   H2O + NADP + L-Glutamate <-> NADPH + NH3 + 2-Oxoglutarate + H+  (cytosol_0)
   Genes: Serratia_liquefaciens_S38_bc38__testmultiplegenomes.RAST.CDS.3593 or Serratia_liquefaciens_S38_bc38__testmultiplegenomes.RAST.CDS.3592 or (Serratia_liquefaciens_S38_bc38__testmultiplegenomes.RAST.CDS.410 or Serratia_liquefaciens_S38_bc38__testmultiplegenomes.RAST.CDS.411 or Serratia_liquefaciens_S38_bc38__testmultiplegenomes.RAST.CDS.3242)

9. L-Aspartate:2-oxoglutarate aminotransferase, EC 2.6.1.1
   2-Oxoglutarate + L-Aspartate <-> L-Glutamate + Oxaloacetate  (cytosol_0)
   Genes: Serratia_liquefaciens_S38_bc38__testmultiplegenomes.RAST.CDS.2793 or Serratia_liquefaciens_S38_bc38__testmultiplegenomes.RAST.CDS.3491 or (Serratia_liquefaciens_S38_bc38__testmultiplegenomes.RAST.CDS.874 or Serratia_liquefaciens_S38_bc38__testmultiplegenomes.RAST.CDS.4522 or Serratia_liquefaciens_S38_bc38__testmultiplegenomes.RAST.CDS.1653 or Serratia_liquefaciens_S38_bc38__testmultiplegenomes.RAST.CDS.1268 or Serratia_liquefaciens_S38_bc38__testmultiplegenomes.RAST.CDS.4515 or Serratia_liquefaciens_S38_bc38__testmultiplegenomes.RAST.CDS.4139 or Serratia_liquefaciens_S38_bc38__testmultiplegenomes.RAST.CDS.4889)

10. L-Glutamate:NADP+ oxidoreductase (transaminating), EC 1.4.1.13
   NADP + 2 L-Glutamate <-> NADPH + 2-Oxoglutarate + L-Glutamine + H+  (cytosol_0)
   Genes: Serratia_liquefaciens_S38_bc38__testmultiplegenomes.RAST.CDS.3593 and Serratia_liquefaciens_S38_bc38__testmultiplegenomes.RAST.CDS.3592

11. L-Glutamine amidohydrolase, EC 3.5.1.2, 3.5.1.38, 6.3.5.4
   H2O + L-Glutamine -> NH3 + L-Glutamate  (cytosol_0)
   Genes: Serratia_liquefaciens_S38_bc38__testmultiplegenomes.RAST.CDS.3811 or Serratia_liquefaciens_S38_bc38__testmultiplegenomes.RAST.CDS.2354 or Serratia_liquefaciens_S38_bc38__testmultiplegenomes.RAST.CDS.4203 or Serratia_liquefaciens_S38_bc38__testmultiplegenomes.RAST.CDS.2355

12. S 1 pyrroline 5 carboxylate NADP plus oxidoreductase, EC 1.5.1.12
   2 H2O + NADP + 1-Pyrroline-5-carboxylate <-> NADPH + L-Glutamate + H+  (cytosol_0)
   Genes: Serratia_liquefaciens_S38_bc38__testmultiplegenomes.RAST.CDS.5022

13. L-Asparagine amidohydrolase, EC 3.5.1.1, 3.5.1.38
   H2O + L-Asparagine -> NH3 + L-Aspartate  (cytosol_0)
   Genes: Serratia_liquefaciens_S38_bc38__testmultiplegenomes.RAST.CDS.140 or (Serratia_liquefaciens_S38_bc38__testmultiplegenomes.RAST.CDS.1294 or Serratia_liquefaciens_S38_bc38__testmultiplegenomes.RAST.CDS.401)

14. L-Aspartic acid:oxygen oxidoreductase (deaminating), EC 1.4.3.16, 1.4.3.2
   H2O + O2 + L-Aspartate -> NH3 + H2O2 + Oxaloacetate  (cytosol_0)
   Genes: Serratia_liquefaciens_S38_bc38__testmultiplegenomes.RAST.CDS.4176

15. L-Aspartate:ammonia ligase (AMP-forming), EC 6.3.1.1, 6.3.5.4
   ATP + NH3 + L-Aspartate -> PPi + AMP + 2 H+ + L-Asparagine  (cytosol_0)
   Genes: Serratia_liquefaciens_S38_bc38__testmultiplegenomes.RAST.CDS.3045

16. L-Citrulline:L-aspartate ligase (AMP-forming), EC 6.3.4.5
   ATP + L-Aspartate + Citrulline -> PPi + AMP + 2 H+ + L-Argininosuccinate  (cytosol_0)
   Genes: Serratia_liquefaciens_S38_bc38__testmultiplegenomes.RAST.CDS.3179

17. 2 Nomega L argininosuccinate arginine lyase fumarate forming, EC 4.3.2.1
   L-Argininosuccinate <-> L-Arginine + Fumarate  (cytosol_0)
   Genes: Serratia_liquefaciens_S38_bc38__testmultiplegenomes.RAST.CDS.3180

18. L-Aspartate ammonia-lyase, EC 3.5.1.38, 4.3.1.1
   L-Aspartate <-> NH3 + Fumarate  (cytosol_0)
   Genes: Serratia_liquefaciens_S38_bc38__testmultiplegenomes.RAST.CDS.2703

19. Succinate-semialdehyde:NADP+ oxidoreductase, EC 1.2.1.16, 1.2.1.79
   H2O + NADP + 4-Oxobutanoate -> NADPH + Succinate + 2 H+  (cytosol_0)
   Genes: Serratia_liquefaciens_S38_bc38__testmultiplegenomes.RAST.CDS.416 or Serratia_liquefaciens_S38_bc38__testmultiplegenomes.RAST.CDS.341 or Serratia_liquefaciens_S38_bc38__testmultiplegenomes.RAST.CDS.4879 or Serratia_liquefaciens_S38_bc38__testmultiplegenomes.RAST.CDS.3633 or Serratia_liquefaciens_S38_bc38__testmultiplegenomes.RAST.CDS.3897

20. Carbon dioxide ammonia ligase ADP forming carbamate phosphorylating, EC 6.3.4.16, 6.3.4.16-
   H2O + 2 ATP + CO2 + NH3 -> 2 ADP + Phosphate + 3 H+ + Carbamoylphosphate  (cytosol_0)
   Genes: Serratia_liquefaciens_S38_bc38__testmultiplegenomes.RAST.CDS.2271